A KEGG organism pathway
Organism: Chryseobacterium chendengshani (Prokaryotes > Bacteria > Bacteroidota > Chryseobacterium)
The steps and any description are KEGG's general ones. This genome's genes are matched to them by orthology.
Only part of this genome's gene assignments is listed here.

[Reactions]
* Fumarate <=> (S)-Malate. (S)-Malate <=> Fumarate + H2O (R01082, EC 4.2.1.2). Catalysed by fumarate hydratase, class II: fumC (K0U91_07380).
* Succinate <=> Succinyl-CoA. ATP + Succinate + CoA <=> ADP + Orthophosphate + Succinyl-CoA (R00405, EC 6.2.1.5). Catalysed by succinyl-CoA synthetase alpha subunit: sucD (K0U91_10490).
* Acetate <=> Acetyl-CoA. ATP + Acetate + CoA <=> AMP + Diphosphate + Acetyl-CoA (R00235, EC 6.2.1.1). Catalysed by acetyl-CoA synthetase: acs (K0U91_15680).
* Pyruvate <=> Phosphoenolpyruvate. ATP + Pyruvate <=> ADP + Phosphoenolpyruvate (R00200, EC 2.7.1.40). Catalysed by pyruvate kinase: pyk (K0U91_08815).
* Pyruvate <=> Acetyl-CoA. Pyruvate + CoA + NAD+ <=> Acetyl-CoA + CO2 + NADH + H+ (R00209, EC 1.2.1.104). Catalysed by dihydrolipoyl dehydrogenase: lpdA (K0U91_11855), lpdA (K0U91_13395).
* 2-Oxoglutarate <=> Succinyl-CoA. 2-Oxoglutarate + CoA + NAD+ <=> Succinyl-CoA + CO2 + NADH + H+ (R08549, EC 1.2.1.105). Catalysed by dihydrolipoyl dehydrogenase: lpdA.
* L-Glutamate <=> L-Glutamyl-tRNA(Glu). tRNA(Glu) + L-Glutamate + ATP <=> L-Glutamyl-tRNA(Glu) + Diphosphate + AMP (R05578, EC 6.1.1.17). Catalysed by glutamyl-tRNA synthetase: gltX (K0U91_08370).
* L-Glutamyl-tRNA(Glu) <=> (S)-4-Amino-5-oxopentanoate. L-Glutamyl-tRNA(Glu) + NADPH + H+ <=> (S)-4-Amino-5-oxopentanoate + tRNA(Glu) + NADP+ (R04109, EC 1.2.1.70). Catalysed by glutamyl-tRNA reductase: hemA (K0U91_05705).
* LL-2,6-Diaminoheptanedioate <=> meso-2,6-Diaminoheptanedioate (R02735, EC 5.1.1.7). Catalysed by diaminopimelate epimerase: dapF (K0U91_15820).
* 2,3,4,5-Tetrahydrodipicolinate <=> (2S,4S)-4-Hydroxy-2,3,4,5-tetrahydrodipicolinate. 2,3,4,5-Tetrahydrodipicolinate + NAD+ + H2O <=> (2S,4S)-4-Hydroxy-2,3,4,5-tetrahydrodipicolinate + NADH + H+ (R04198, EC 1.17.1.8). Catalysed by 4-hydroxy-tetrahydrodipicolinate reductase: dapB (K0U91_02080).
* 2,3,4,5-Tetrahydrodipicolinate <=> (2S,4S)-4-Hydroxy-2,3,4,5-tetrahydrodipicolinate. 2,3,4,5-Tetrahydrodipicolinate + NADP+ + H2O <=> (2S,4S)-4-Hydroxy-2,3,4,5-tetrahydrodipicolinate + NADPH + H+ (R04199, EC 1.17.1.8). Catalysed by 4-hydroxy-tetrahydrodipicolinate reductase: dapB.

Name of this pathway: Microbial metabolism in diverse environments - Chryseobacterium chendengshani
KEGG pathway cchn01120
Class: Pathway map
